A KEGG organism pathway
Organism: Streptococcus equi subsp. zooepidemicus ATCC 35246 (Prokaryotes > Bacteria > Bacilli > Streptococcus)
Derived from the reference map by orthology, which does not show that the pathway is active here.

[Reaction sequence 1]
Step 1: D-Fructose 6-phosphate => D-Glucosamine 6-phosphate. L-Glutamine + D-Fructose 6-phosphate <=> L-Glutamate + D-Glucosamine 6-phosphate (R00768, EC 2.6.1.16). Catalysed by glutamine---fructose-6-phosphate transaminase (isomerizing): glmS (SeseC_01170).
Step 2: D-Glucosamine 6-phosphate <=> alpha-D-Glucosamine 1-phosphate. alpha-D-Glucosamine 1-phosphate <=> D-Glucosamine 6-phosphate (R02060, EC 5.4.2.10). Catalysed by phosphoglucosamine mutase: glmM (SeseC_01569).
Step 3: alpha-D-Glucosamine 1-phosphate => N-Acetyl-alpha-D-glucosamine 1-phosphate. Acetyl-CoA + alpha-D-Glucosamine 1-phosphate <=> CoA + N-Acetyl-alpha-D-glucosamine 1-phosphate (R05332, EC 2.3.1.157). Catalysed by bifunctional UDP-N-acetylglucosamine pyrophosphorylase / glucosamine-1-phosphate N-acetyltransferase: glmU (SeseC_00234), glmU (SeseC_01989).
Step 4: N-Acetyl-alpha-D-glucosamine 1-phosphate => UDP-N-acetyl-alpha-D-glucosamine. UTP + N-Acetyl-alpha-D-glucosamine 1-phosphate <=> Diphosphate + UDP-N-acetyl-alpha-D-glucosamine (R00416, EC 2.7.7.23). Catalysed by bifunctional UDP-N-acetylglucosamine pyrophosphorylase / glucosamine-1-phosphate N-acetyltransferase: glmU.
Step 5: UDP-N-acetyl-alpha-D-glucosamine => UDP-N-acetyl-3-(1-carboxyvinyl)-D-glucosamine. Phosphoenolpyruvate + UDP-N-acetyl-alpha-D-glucosamine <=> UDP-N-acetyl-3-(1-carboxyvinyl)-D-glucosamine + Orthophosphate (R00660, EC 2.5.1.7). Catalysed by UDP-N-acetylglucosamine 1-carboxyvinyltransferase: murA (SeseC_01072), murA (SeseC_00830).
Step 6: UDP-N-acetyl-3-(1-carboxyvinyl)-D-glucosamine => UDP-N-acetylmuramate. UDP-N-acetylmuramate + NAD+ <=> UDP-N-acetyl-3-(1-carboxyvinyl)-D-glucosamine + NADH + H+ (R03191, EC 1.3.1.98). Catalysed by UDP-N-acetylmuramate dehydrogenase: murB (SeseC_01392). Alternatively: UDP-N-acetylmuramate + NADP+ <=> UDP-N-acetyl-3-(1-carboxyvinyl)-D-glucosamine + NADPH + H+ (R03192, EC 1.3.1.98). Catalysed by UDP-N-acetylmuramate dehydrogenase: murB.

[Reaction sequence 2]
Step 1: alpha-D-Glucose => alpha-D-Glucose 6-phosphate. ATP + alpha-D-Glucose <=> ADP + alpha-D-Glucose 6-phosphate (R01786, EC 2.7.1.2). Catalysed by glucokinase: glk (SeseC_00709).
Step 2: alpha-D-Glucose 6-phosphate <=> D-Glucose 1-phosphate. D-Glucose 1-phosphate <=> alpha-D-Glucose 6-phosphate (R00959, EC 5.4.2.2). Catalysed by phosphoglucomutase: manB (SeseC_01237), manB (SeseC_00740).
Step 3: D-Glucose 1-phosphate <=> UDP-glucose. UTP + D-Glucose 1-phosphate <=> Diphosphate + UDP-glucose (R00289, EC 2.7.7.9). Catalysed by UTP--glucose-1-phosphate uridylyltransferase: galU (SeseC_00233), galU (SeseC_00255).

[Reaction sequence 3]
Step 1: alpha-D-Galactose => alpha-D-Galactose 1-phosphate. ATP + alpha-D-Galactose <=> ADP + alpha-D-Galactose 1-phosphate (R01092, EC 2.7.1.6). Catalysed by galactokinase: galK (SeseC_02348).
Step 2: alpha-D-Galactose 1-phosphate <=> UDP-alpha-D-galactose. UDP-glucose + alpha-D-Galactose 1-phosphate <=> D-Glucose 1-phosphate + UDP-alpha-D-galactose (R00955, EC 2.7.7.12). Catalysed by UDPglucose--hexose-1-phosphate uridylyltransferase: galT (SeseC_02349).

[Further reactions]
UDP-glucose => UDP-glucuronate. UDP-glucose + H2O + 2 NAD+ <=> UDP-glucuronate + 2 NADH + 2 H+ (R00286, EC 1.1.1.22). Catalysed by UDPglucose 6-dehydrogenase: ugd (SeseC_00232).
D-Fructose 6-phosphate <=> D-Mannose 6-phosphate. D-Mannose 6-phosphate <=> D-Fructose 6-phosphate (R00772, EC 5.3.1.8). Catalysed by mannose-6-phosphate isomerase: manA (SeseC_00431).
UDP-glucose <=> UDP-alpha-D-galactose (R00291, EC 5.1.3.2). Catalysed by UDP-glucose 4-epimerase: galE (SeseC_01134), galE (SeseC_02350).
D-Glucosamine 6-phosphate => D-Fructose 6-phosphate. D-Glucosamine 6-phosphate + H2O <=> D-Fructose 6-phosphate + Ammonia (R00765, EC 3.5.99.6). Catalysed by glucosamine-6-phosphate deaminase: nagB (SeseC_00795).
N-Acetyl-D-mannosamine 6-phosphate <=> N-Acetyl-D-glucosamine 6-phosphate. N-Acetyl-D-glucosamine 6-phosphate <=> N-Acetyl-D-mannosamine 6-phosphate (R02087, EC 5.1.3.9). Catalysed by N-acylglucosamine-6-phosphate 2-epimerase: nanE (SeseC_00291), nanE (SeseC_00296).
N-Acetyl-D-glucosamine 6-phosphate => D-Glucosamine 6-phosphate. N-Acetyl-D-glucosamine 6-phosphate + H2O <=> D-Glucosamine 6-phosphate + Acetate (R02059, EC 3.5.1.25). Catalysed by N-acetylglucosamine-6-phosphate deacetylase: nagA (SeseC_00575).
N-Acetyl-D-glucosamine => N-Acetyl-D-glucosamine 6-phosphate. Protein N(pi)-phospho-L-histidine + N-Acetyl-D-glucosamine <=> Protein histidine + N-Acetyl-D-glucosamine 6-phosphate (R05199, EC 2.7.1.193). Catalysed by sugar PTS system EIIA component: SeseC_00293.
Chitobiose => N-Acetyl-D-glucosamine. Chitobiose + H2O <=> 2 N-Acetyl-D-glucosamine (R00022, EC 3.2.1.52). Catalysed by beta-N-acetylhexosaminidase: nagZ (SeseC_00848).
N-Acetylmuramate => N-Acetylmuramic acid 6-phosphate. N-Acetylmuramate + Protein N(pi)-phospho-L-histidine <=> N-Acetylmuramic acid 6-phosphate + Protein histidine (R08559, EC 2.7.1.192). Catalysed by sugar PTS system EIIA component: SeseC_00293.
alpha-D-Glucose 6-phosphate <=> beta-D-Fructose 6-phosphate (R02740, EC 5.3.1.9). Catalysed by glucose-6-phosphate isomerase: gpi (SeseC_00235).
alpha-D-Glucose 6-phosphate <=> D-Fructose 6-phosphate (R13199, EC 5.3.1.9). Catalysed by glucose-6-phosphate isomerase: gpi.
D-Glucose 1-phosphate <=> ADP-glucose. ATP + D-Glucose 1-phosphate <=> Diphosphate + ADP-glucose (R00948, EC 2.7.7.27). Catalysed by glucose-1-phosphate adenylyltransferase: glgC (SeseC_01059), glgC (SeseC_01060).
D-Mannose => D-Mannose 6-phosphate. Protein N(pi)-phospho-L-histidine + D-Mannose <=> Protein histidine + D-Mannose 6-phosphate (R02630, EC 2.7.1.191). Catalysed by mannose PTS system EIIA component: SeseC_01011, SeseC_01549; mannose PTS system EIIAB component: manX (SeseC_00497); mannose PTS system EIIC component: manY (SeseC_00495), SeseC_01008, agaC (SeseC_01547); mannose PTS system EIID component: manZ (SeseC_00494), SeseC_01009, SeseC_01545.
D-Fructose => D-Fructose 6-phosphate. ATP + D-Fructose <=> ADP + D-Fructose 6-phosphate (R00760, EC 2.7.1.4). Catalysed by fructokinase: scrK (SeseC_00430).
D-Glucose => alpha-D-Glucose 6-phosphate. Protein N(pi)-phospho-L-histidine + D-Glucose <=> Protein histidine + alpha-D-Glucose 6-phosphate (R02738, EC 2.7.1.199). Catalysed by sugar PTS system EIIA component: SeseC_00293; glucose PTS system EIICB or EIICBA component: ptsG (SeseC_00292).

[Other genes on the map]
dapA (SeseC_00302): N-acetylneuraminate lyase [K01639; EC 4.1.3.3]

The pathway described above: Amino sugar and nucleotide sugar metabolism - Streptococcus equi subsp. zooepidemicus ATCC 35246
KEGG pathway sezo00520
Class: Metabolism > Glycan biosynthesis and metabolism

[Modules complete in this genome]
UDP-Glc biosynthesis, Glc => UDP-Glc (M00549)
UDP-Gal biosynthesis, Gal => UDP-Gal (M00554)
UDP-GlcNAc biosynthesis, prokaryotes, Fru-6P => UDP-GlcNAc (M00909)
UDP-MurNAc biosynthesis, Fru-6P => UDP-MurNAc (M00995)
